Riboflavin metabolism in Francisella tularensis subsp. holarctica
Subsystem of 119857.297 (emmamglass/Bacterial_Pathogens_GENRE_Database), a genome-scale metabolic model of Francisella tularensis subsp. holarctica. It holds 10 reactions and 8 genes.
The model file names no subsystems; reactions are grouped by the subsystem or pathway that their identifiers have in BiGG, VMH, KEGG or MetaCyc, so a group may be only a fragment of its pathway.
Gene identifiers with a prefix, such as ftl:FTL_0078, appear to be sequence matches in KEGG and can belong to other species.

- 5-Amino-6--5-phosphoribitylaminouracil + NADP <-> NADPH + H+ + 5-Amino-6--5-phosphoribosylaminouracil in the cytosol. 5-Amino-6-(5-Phosphoribitylamino)Uracil:Nadp+ 1'-Oxidoreductase (EC 1.1.1.193), encoded by ftl:FTL_0078.
- H2O + 5-Amino-6--5-phosphoribitylaminouracil -> Phosphate + 4--1-D-Ribitylamino-5-aminouracil in the cytosol. 5-amino-6-(5-phosphoribitylamino)uracil phosphatase (EC 3.1.3.-, 3.1.3.104), encoded by phc:BBI08_12110.
- 4--1-D-Ribitylamino-5-aminouracil + 3-4-dihydroxy-2-butanone4-phosphate -> 6-7-Dimethyl-8--1-D-ribityllumazine + 2 H2O + Phosphate + H+ in the cytosol. 5-amino-6-(D-ribitylamino)uracil butanedionetransferase (EC 2.5.1.78), encoded by ftl:FTL_0075.
- H+ + 2 6-7-Dimethyl-8--1-D-ribityllumazine -> Riboflavin + 4--1-D-Ribitylamino-5-aminouracil in the cytosol. 6,7-Dimethyl-8-(1-D-ribityl)lumazine:6,7-dimethyl-8-(1-D-ribityl) (EC 2.5.1.9), encoded by ftl:FTL_0077.
- Riboflavin + ATP <-> FMN + ADP in the cytosol. ATP:riboflavin 5'-phosphotransferase (EC 2.7.1.26), encoded by ftl:FTL_0437 or sbr:SY1_23010.
- ATP + FMN -> FAD + PPi in the cytosol. ATP:FMN adenylyltransferase (EC 2.7.7.2), encoded by ftl:FTL_0437 or sbr:SY1_23010.
- H2O + FMN -> Phosphate + H+ + Riboflavin in the cytosol. Fmn Hydrolase (EC 3.1.3.-, 3.1.3.102, 3.1.3.2), encoded by fti:FTS_0029.
- D-Ribulose5-phosphate -> Formate + H+ + 3-4-dihydroxy-2-butanone4-phosphate in the cytosol. 3,4-Dihydroxy-2-butanone 4-phosphate synthase (EC 4.1.99.12), encoded by fth:FTH_0072.
- 3 H2O + GTP -> PPi + Formate + 3 H+ + 2,5-Diamino-6-(5'-phosphoribosylamino)-4-pyrimidineone in the cytosol. GTP 7,8-8,9-dihydrolase (diphosphate-forming) (EC 3.5.4.25), encoded by fth:FTH_0072.
- 2,5-Diamino-6-(5'-phosphoribosylamino)-4-pyrimidineone + H2O + H+ -> 5-Amino-6--5-phosphoribosylaminouracil + NH3 in the cytosol. 2,5-Diamino-6-hydroxy-4-(5-phosphoribosylamino)-pyrimidine 2-aminohydrolase (EC 3.5.4.26), encoded by ftl:FTL_0078.